Shewanella_putrefaciens_CN-32_SEED_model (yw595/SEED): Glycerolipid and Glycerophospholipid Metabolism in Bacteria
Organism: Shewanella putrefaciens
3 reactions and 4 genes.

reaction | equation | compartment | EC | gene rule | PMID
rxn00763: Glycerol:NAD+ oxidoreductase | NAD + Glycerol ⇌ NADH + H+ + D-Glyceraldehyde | cytosol | 1.1.1.2 | peg.1654 | -
rxn01286: D-Glyceraldehyde:NAD+ oxidoreductase | H2O + NAD + D-Glyceraldehyde ⇌ NADH + 2 H+ + Glycerate | cytosol | 1.2.1.3 | (peg.2746) or (peg.319) | -
rxn01102: ATP:(R)-glycerate 3-phosphotransferase | ATP + Glycerate ⇌ ADP + 3-Phosphoglycerate | cytosol | 2.7.1.31 | peg.1342 | -

Genes: peg.1342, peg.2746, peg.319, peg.1654